glycogen degradation I in an organism or community that the file does not name
Subsystem of SRR22360832_bin.9 (ParkinsonLab/Chicken_microbiome), a genome-scale metabolic model of an organism or community that the file does not name. It holds 5 reactions and 1 gene.
The model file names no subsystems; reactions are grouped by the subsystem or pathway that their identifiers have in BiGG, VMH, KEGG or MetaCyc, so a group may be only a fragment of its pathway.

reaction | equation | compartment | EC | gene rule | PMID
rxn00704_c0: alpha-D-Glucose 1-phosphate 1,6-phosphomutase | Glucose-1-phosphate <-> D-glucose-6-phosphate | cytosol | 5.4.2.2, 2.7.5.1 | k141_102757_6817_5495 | -
rxn00778_c0: D-Ribose 1,5-phosphomutase | Ribose 1-phosphate <-> ribose-5-phosphate | cytosol | 5.4.2.2, 2.7.5.1 | k141_102757_6817_5495 | -
rxn02379_c0: alpha-D-Hexose 1-phosphate 1,6-phosphomutase | alpha-D-Hexose 1-phosphate <-> alpha-D-Hexose 6-phosphate | cytosol | 5.4.2.2, 2.7.5.1 | k141_102757_6817_5495 | -
rxn12204_c0: alpha-D-glucose 1,6-phosphomutase | Glucose-1-phosphate <-> beta-D-Glucose 6-phosphate | cytosol | 5.4.2.2, 2.7.5.1 | k141_102757_6817_5495 | -
rxn15115_c0: D-Ribose 1,5-phosphomutase | Ribose 1-phosphate <-> alpha-D-Ribose 5-phosphate | cytosol | 5.4.2.2, 2.7.5.1 | k141_102757_6817_5495 | -